Organism: Neisseria subflava
Category: Metabolite Pathway / Metabolic
Propagated by homology from SMP0653278

Summary
The metabolism of 1-Acyl-sn-glycero-3-phosphoethanolamine compounds represents a tightly coordinated sequence of biosynthetic and degradative processes that connect lipid metabolism with central carbon pathways such as glycolysis. The pathway typically begins with the formation of glycerol 3-phosphate, generated through the NADPH-dependent reduction of dihydroxyacetone phosphate (DHAP) by glycerol-3-phosphate dehydrogenase, linking the lipid pathway to glycolytic intermediates. This glycerol 3-phosphate then serves as a foundational scaffold for phospholipid biosynthesis. In the first acylation step, glycerol-3-phosphate acyltransferase transfers an acyl group from a corresponding acyl-CoA (such as lauroyl-, myristoyl-, or palmitoyl-CoA) to the sn-1 position, producing a lysophosphatidic acid (LysoPA) species. A second acyl chain, typically unsaturated, is added at the sn-2 position by 1-acylglycerol-3-phosphate O-acyltransferase, forming a fully acylated phosphatidic acid (PA). This PA is then activated by CDP-diglyceride synthetase using cytidine triphosphate (CTP) to yield CDP-diacylglycerol (CDP-DG), a key intermediate in the biosynthesis of phospholipids. Through the action of phosphatidylserine synthase, L-serine is incorporated to form phosphatidylserine (PS), which is subsequently decarboxylated by phosphatidylserine decarboxylase to produce phosphatidylethanolamine (PE). This PE can then undergo N-acylation of its ethanolamine headgroup, catalyzed by phospholipase A1, which transfers an additional acyl group (often saturated) from an acyl-CoA to form 1-Acyl-sn-glycero-3-phosphoethanolamine (N-acyl-PE). At this point, the N-acyl-PE molecule may function as a membrane-associated signaling or structural lipid. However, it can also be routed back into central metabolism. Glycerophosphoryl diester phosphodiesterase hydrolyzes the compound to yield 1-acyl-sn-glycerol 3-phosphate, ethanolamine, and a proton. The liberated ethanolamine is further catabolized by ethanolamine ammonia-lyase, which converts it into acetaldehyde and ammonia. Acetaldehyde is then oxidized by acetaldehyde dehydrogenase in the presence of NAD⁺ and Coenzyme A to form acetyl-CoA, a core metabolic intermediate that feeds directly into the TCA cycle or glycolysis via the acetyl-CoA.

Pathway: 1-Acyl-sn-glycero-3-phosphoethanolamine (N-C14:0) metabolism (SMP0682923)